Generated by homology with MetaCyc database (JunGeng/Microbiota-D3): UMP biosynthesis II
Organism: Ruminococcus champanellensis 18P13 = JCM 17042
4 reactions and 5 genes.

reaction | equation | compartment | EC | gene rule | PMID
dihydroorotase;dihydrooratase | (S)-dihydroorotate + H2O <-> N-carbamoyl-L-aspartate + H+ | system | 3.5.2.3 | pyrB or RUM_RS09080 | -
aspartate carbamoyltransferase;aspartate transcarbamylase | carbamoyl phosphate + L-aspartate <-> N-carbamoyl-L-aspartate + H+ + phosphate | system | 2.1.3.2 | pyrB | -
carbamoyl phosphate synthase;carbamoyl-phosphate synthetase;carbamoyl phosphate synthetase;glutamine-dependent carbamoyl-phosphate synthase;carbamoyl-phosphate synthase (glutamine-hydrolysing) | 2 ATP + L-glutamine + hydrogencarbonate + H2O -> 2 ADP + carbamoyl phosphate + L-glutamate + 2 H+ + phosphate | system | 6.3.5.5 | pyrB or RUM_RS09090 or carB | -
orotate phosphoribosyltransferase | orotidine 5'-phosphate + diphosphate <-> orotate + 5-phospho-alpha-D-ribose 1-diphosphate | system | 2.4.2.10 | pyrE | -

Genes: pyrB, RUM_RS09080, RUM_RS09090, carB, pyrE